A KEGG organism pathway
Organism: Agrobacterium sp. CGMCC 11546 (Prokaryotes > Bacteria > Alphaproteobacteria > Agrobacterium)
Projected from a reference pathway through KEGG orthologs, so not all of it need apply to this organism.
Only part of this genome's gene assignments is listed here.

## Genes
- ligA (GSF67_09905): DNA ligase (NAD+) [K01972; EC 6.5.1.2]
- polA (GSF67_14350): DNA polymerase I [K02335; EC 2.7.7.7]
- dnaE (GSF67_05135): DNA polymerase III subunit alpha [K02337; EC 2.7.7.7]
- GSF67_04270: DNA polymerase III subunit chi [K02339; EC 2.7.7.7]
- GSF67_23670: 3'-5' exonuclease [K02342; EC 2.7.7.7]

This pathway is DNA replication - Agrobacterium sp. CGMCC 11546.
KEGG pathway agrc03030
Class: Genetic Information Processing > Replication and repair
